Pyruvate metabolism in an organism or community that the file does not name
Subsystem of GCM_P1_P3 (itsamit/GCM), a genome-scale metabolic model of an organism or community that the file does not name. It holds 12 reactions and 16 genes.
The model file names no subsystems; reactions are grouped by the subsystem or pathway that their identifiers have in BiGG, VMH, KEGG or MetaCyc, so a group may be only a fragment of its pathway.

1. (S)-Lactate:ferricytochrome-c 2-oxidoreductase, EC 1.1.2.3
   2 Cytochrome + L-Lactate <-> Pyruvate + 2 H+ + 2 Cytochrome  (c0ml)
   Genes: fig|6666666.1000594.peg.1039

2. S lactate acetaldehyde lyase formate forming, EC 4.1.2.36
   L-Lactate <-> Formate + Acetaldehyde  (c0ml)
   Genes: fig|6666666.1000594.peg.317

3. acetyl CoA glyoxylate C acetyltransferase thioester hydrolysing carboxymethyl forming, EC 2.3.3.9, 4.1.3.2
   H2O + Acetyl-CoA + Glyoxalate -> CoA + H+ + L-Malate  (c0ml)
   Genes: fig|6666666.1000594.peg.661

4. (S)-Malate:(acceptor) oxidoreductase, EC 1.1.5.4
   FAD + L-Malate + H+ <-> Oxaloacetate + FADH2  (c0ml)
   Genes: fig|6666666.1000594.peg.20 or fig|6666666.1000594.peg.2447 or fig|6666666.1000594.peg.19

5. (S)-Lactate:ferricytochrome-c 2-oxidoreductase, EC 1.1.2.3
   2 Cytochrome + L-Lactate <-> Pyruvate + 2 H+ + 2 Cytochrome  (c0csp)
   Genes: fig|6666666.1000126.peg.3368 or fig|6666666.1000126.peg.654

6. ATP pyruvate phosphate phosphotransferase, EC 2.7.9.1
   ATP + Phosphate + Pyruvate <-> PPi + AMP + Phosphoenolpyruvate + 2 H+  (c0csp)
   Genes: fig|6666666.1000126.peg.1411

7. phosphate oxaloacetate carboxy lyase adding phosphatephosphoenolpyruvate forming, EC 4.1.1.31
   Phosphate + Oxaloacetate + H+ <-> H2O + CO2 + Phosphoenolpyruvate  (c0csp)
   Genes: fig|6666666.1000126.peg.1451

8. Acetyl-CoA:formate C-acetyltransferase, EC 2.3.1.54
   Acetyl-CoA + Formate <-> CoA + Pyruvate  (c0csp)
   Genes: fig|6666666.1000126.peg.1168 or fig|6666666.1000126.peg.1167

9. S lactate acetaldehyde lyase formate forming, EC 4.1.2.36
   L-Lactate <-> Formate + Acetaldehyde  (c0csp)
   Genes: fig|6666666.1000126.peg.108

10. acetyl CoA glyoxylate C acetyltransferase thioester hydrolysing carboxymethyl forming, EC 2.3.3.9, 4.1.3.2
   H2O + Acetyl-CoA + Glyoxalate -> CoA + H+ + L-Malate  (c0csp)
   Genes: fig|6666666.1000126.peg.3579

11. (S)-Malate:(acceptor) oxidoreductase, EC 1.1.5.4
   FAD + L-Malate + H+ <-> Oxaloacetate + FADH2  (c0csp)
   Genes: fig|6666666.1000126.peg.980

12. (S)-Malate:NADP+ oxidoreductase(oxaloacetate-decarboxylating), EC 1.1.1.40
   NADP + L-Malate -> NADPH + CO2 + Pyruvate  (c0csp)
   Genes: fig|6666666.1000126.peg.2104